A KEGG organism pathway
Organism: Eupeodes corollae (Eukaryotes > Animals > Insects > Diptera) (part 9 of 9)
Derived from the reference map by orthology, which does not show that the pathway is active here.

Further reactions:
- Protein N6-methyl-L-lysine <=> Protein N6,N6-dimethyl-L-lysine. S-Adenosyl-L-methionine + Protein N6-methyl-L-lysine <=> S-Adenosyl-L-homocysteine + Protein N6,N6-dimethyl-L-lysine (R04866, EC 2.1.1.354, 2.1.1.355, 2.1.1.356, 2.1.1.357, 2.1.1.360, 2.1.1.362, 2.1.1.60). Catalysed by [histone H3]-lysine4 N-trimethyltransferase ASH1L: ash1; [histone H3]-lysine9 N-trimethyltransferase SUV39H: Su(var)3-9; [histone H3]-lysine9 N-trimethyltransferase EHMT: G9a; [histone H3]-lysine4 N-trimethyltransferase SETD1: Set1; [histone H3]-lysine36 N-dimethyltransferase NSD2: NSD; [histone H3]-lysine4/36 N-trimethyltransferase SMYD: Smyd3; [histone H3]-lysine79 N-trimethyltransferase: gpp; [histone H4]-N-methyl-L-lysine20 N-methyltransferase: Hmt4-20 (129944459); [histone H3]-lysine27 N-trimethyltransferase EZH2: E(z); [histone H3]-lysine36 N-dimethyltransferase SETMAR: 129939592, 129945384; calmodulin-lysine N-methyltransferase: 129949075.
- Protein N6,N6-dimethyl-L-lysine <=> Protein N6,N6,N6-trimethyl-L-lysine. S-Adenosyl-L-methionine + Protein N6,N6-dimethyl-L-lysine <=> S-Adenosyl-L-homocysteine + Protein N6,N6,N6-trimethyl-L-lysine (R04867, EC 2.1.1.354, 2.1.1.355, 2.1.1.356, 2.1.1.360, 2.1.1.366, 2.1.1.60). Catalysed by [histone H3]-lysine4 N-trimethyltransferase ASH1L: ash1; [histone H3]-lysine9 N-trimethyltransferase SUV39H: Su(var)3-9; [histone H3]-lysine9 N-trimethyltransferase EHMT: G9a; [histone H3]-N6,N6-dimethyl-lysine9 N-methyltransferase: egg (129949527); [histone H3]-lysine4 N-trimethyltransferase SETD1: Set1; [histone H3]-lysine36 N-dimethyltransferase NSD2: NSD; [histone H3]-lysine4/36 N-trimethyltransferase SMYD: Smyd3; [histone H3]-lysine79 N-trimethyltransferase: gpp; [histone H3]-lysine27 N-trimethyltransferase EZH2: E(z); calmodulin-lysine N-methyltransferase: 129949075.
- Glutaminyl-tRNA <=> L-Glutamyl-tRNA(Gln). Glutaminyl-tRNA + L-Glutamate + Orthophosphate + ADP <=> L-Glutamyl-tRNA(Gln) + L-Glutamine + ATP + H2O (R03905, EC 6.3.5.7). Catalysed by aspartyl-tRNA(Asn)/glutamyl-tRNA(Gln) amidotransferase subunit A: GatA (129942093); aspartyl-tRNA(Asn)/glutamyl-tRNA(Gln) amidotransferase subunit B: GatB (129942007); aspartyl-tRNA(Asn)/glutamyl-tRNA(Gln) amidotransferase subunit C: GatC (129945865).
- 3-Hydroxyisovaleryl-CoA <=> 3-Methylcrotonyl-CoA. 3-Hydroxyisovaleryl-CoA <=> 3-Methylcrotonyl-CoA + H2O (R04137, EC 4.2.1.17). Catalysed by enoyl-CoA hydratase: Echs1; enoyl-CoA hydratase / long-chain 3-hydroxyacyl-CoA dehydrogenase: Mtpalpha.
- 2-Acyl-1-alkyl-sn-glycero-3-phosphate <=> 1-Alkyl-2-acylglycerol. 2-Acyl-1-alkyl-sn-glycero-3-phosphate + H2O <=> 1-Alkyl-2-acylglycerol + Orthophosphate (R04162, EC 3.1.3.4). Catalysed by phospholipid phosphatase: 129952879.
- Globoside <=> alpha-D-Galactosyl-(1->4)-beta-D-galactosyl-(1->4)-beta-D-glucosyl-(1<->1)-ceramide. alpha-D-Galactosyl-(1->4)-beta-D-galactosyl-(1->4)-beta-D-glucosyl-(1<->1)-ceramide + N-Acetyl-D-galactosamine <=> Globoside + H2O (R04184, EC 3.2.1.52). Catalysed by hexosaminidase: Hexo2, 129946142, 129946334.
- (2S,3S)-3-Hydroxy-2-methylbutanoyl-CoA <=> 2-Methylacetoacetyl-CoA. (2S,3S)-3-Hydroxy-2-methylbutanoyl-CoA + NAD+ <=> 2-Methylacetoacetyl-CoA + NADH + H+ (R04203, EC 1.1.1.178, 1.1.1.35). Catalysed by 3-hydroxyacyl-CoA dehydrogenase / 3-hydroxy-2-methylbutyryl-CoA dehydrogenase: scu (129947661).
- (2S,3S)-3-Hydroxy-2-methylbutanoyl-CoA <=> 2-Methylbut-2-enoyl-CoA. (2S,3S)-3-Hydroxy-2-methylbutanoyl-CoA <=> 2-Methylbut-2-enoyl-CoA + H2O (R04204, EC 4.2.1.17). Catalysed by enoyl-CoA hydratase: Echs1; enoyl-CoA hydratase / long-chain 3-hydroxyacyl-CoA dehydrogenase: Mtpalpha.
- 2-Methylbut-2-enoyl-CoA <=> (S)-2-Methylbutanoyl-CoA. (S)-2-Methylbutanoyl-CoA + Acceptor <=> 2-Methylbut-2-enoyl-CoA + Reduced acceptor (R03172, EC 1.3.8.1, 1.3.8.5, 1.3.8.7). Catalysed by butyryl-CoA dehydrogenase: Arc42; acyl-CoA dehydrogenase: Mcad; short-chain 2-methylacyl-CoA dehydrogenase: 129954158.
- 2-Aminoethylphosphonate <=> CMP-2-aminoethylphosphonate. CTP + 2-Aminoethylphosphonate <=> Diphosphate + CMP-2-aminoethylphosphonate (R04247, EC 2.7.7.14). Catalysed by ethanolamine-phosphate cytidylyltransferase: Pect.
- CMP-2-aminoethylphosphonate <=> Diacylglyceryl-2-aminoethylphosphonate. CMP-2-aminoethylphosphonate + 1,2-Diacyl-sn-glycerol <=> CMP + Diacylglyceryl-2-aminoethylphosphonate (R04920, EC 2.7.8.1). Catalysed by ethanolaminephosphotransferase: 129939944, 129949692, bbc.
- O-1-Alk-1-enyl-2-acyl-sn-glycero-3-phosphoethanolamine <=> 1-Alkyl-2-acylglycerophosphoethanolamine. 1-Alkyl-2-acylglycerophosphoethanolamine + 2 Ferrocytochrome b5 + Oxygen + 2 H+ <=> O-1-Alk-1-enyl-2-acyl-sn-glycero-3-phosphoethanolamine + 2 Ferricytochrome b5 + 2 H2O (R04571, EC 1.14.19.77). Catalysed by plasmanylethanolamine desaturase: Kua (129949159).
- O-1-Alk-1-enyl-2-acyl-sn-glycero-3-phosphoethanolamine <=> 1-Alkenyl-2-acylglycerol. O-1-Alk-1-enyl-2-acyl-sn-glycero-3-phosphoethanolamine + CMP <=> 1-Alkenyl-2-acylglycerol + CDP-ethanolamine (R07384, EC 2.7.8.1). Catalysed by ethanolaminephosphotransferase: 129939944, 129949692, bbc.
- O-1-Alk-1-enyl-2-acyl-sn-glycero-3-phosphoethanolamine <=> 2-Acyl-1-(1-alkenyl)-sn-glycero-3-phosphate. O-1-Alk-1-enyl-2-acyl-sn-glycero-3-phosphoethanolamine + H2O <=> 2-Acyl-1-(1-alkenyl)-sn-glycero-3-phosphate + Ethanolamine (R07385, EC 3.1.4.4). Catalysed by phospholipase D1/2: Pld; phospholipase D3/4: 129947109.
- Phosphatidylinositol-3,4,5-trisphosphate <=> 1-Phosphatidyl-D-myo-inositol 4,5-bisphosphate. ATP + 1-Phosphatidyl-D-myo-inositol 4,5-bisphosphate <=> ADP + Phosphatidylinositol-3,4,5-trisphosphate (R04545, EC 2.7.1.153). Catalysed by phosphatidylinositol-4,5-bisphosphate 3-kinase catalytic subunit alpha/beta/delta: Pi3K92E (129940010).
- D-Galactosyl-N-acetyl-D-galactosaminyl-(N-acetylneuraminyl)-D-galactosyl-D-glucosylceramide <=> N-Acetyl-D-galactosaminyl-(N-acetylneuraminyl)-D-galactosyl-D-glucosylceramide. D-Galactosyl-N-acetyl-D-galactosaminyl-(N-acetylneuraminyl)-D-galactosyl-D-glucosylceramide + H2O <=> N-Acetyl-D-galactosaminyl-(N-acetylneuraminyl)-D-galactosyl-D-glucosylceramide + D-Galactose (R04633, EC 3.2.1.23). Catalysed by beta-galactosidase: 129939947, 129941483.
- N-Acetyl-D-galactosaminyl-(N-acetylneuraminyl)-D-galactosyl-D-glucosylceramide <=> GM3. N-Acetyl-D-galactosaminyl-(N-acetylneuraminyl)-D-galactosyl-D-glucosylceramide + H2O <=> GM3 + N-Acetyl-D-galactosamine (R04586, EC 3.2.1.52). Catalysed by hexosaminidase: Hexo2, 129946142, 129946334.
- 5-Hydroxyindoleacetaldehyde <=> 5-Hydroxyindoleacetate. 5-Hydroxyindoleacetaldehyde + NAD+ + H2O <=> 5-Hydroxyindoleacetate + H+ + NADH (R04903, EC 1.2.1.3). Catalysed by aldehyde dehydrogenase (NAD+): 129942676, Aldh; aldehyde dehydrogenase family 7 member A1: Aldh7A1.
- 5-Hydroxykynurenamine <=> 4,6-Dihydroxyquinoline. 5-Hydroxykynurenamine + H2O + Oxygen <=> 4,6-Dihydroxyquinoline + Ammonia + Hydrogen peroxide + H2O (R04908, EC 1.4.3.4). Catalysed by monoamine oxidase: shps.
- 5-Hydroxykynurenamine <=> 5-Hydroxykynurenine. 5-Hydroxykynurenamine + CO2 <=> 5-Hydroxykynurenine (R04909, EC 4.1.1.28). Catalysed by aromatic-L-amino-acid/L-tryptophan decarboxylase: 129948764.
- Se-Methyl-L-selenocysteine <=> Methaneselenol. Se-Methyl-L-selenocysteine + H2O <=> Pyruvate + Ammonia + Methaneselenol (R09366, EC 4.4.1.1, 4.4.1.13). Catalysed by kynurenine---oxoglutarate transaminase / cysteine-S-conjugate beta-lyase / glutamine---phenylpyruvate transaminase: Kyat; cystathionine gamma-lyase: 129946159, 129948354.
- L-Selenocystathionine <=> Selenohomocysteine. L-Selenocystathionine + H2O <=> Selenohomocysteine + Ammonia + Pyruvate (R04941, EC 4.4.1.13). Catalysed by kynurenine---oxoglutarate transaminase / cysteine-S-conjugate beta-lyase / glutamine---phenylpyruvate transaminase: Kyat.
- L-Selenomethionine <=> Methaneselenol. L-Selenomethionine + H2O <=> Methaneselenol + Ammonia + 2-Oxobutanoate (R04770, EC 4.4.1.1). Catalysed by cystathionine gamma-lyase: 129946159, 129948354.
- L-Selenomethionine <=> Selenomethionyl-tRNA(Met). ATP + L-Selenomethionine + tRNA(Met) <=> AMP + Diphosphate + Selenomethionyl-tRNA(Met) (R04773, EC 6.1.1.10). Catalysed by methionyl-tRNA synthetase: MetRS-m (129941045), MetRS (129949510).
- D-Urobilinogen <=> Bilirubin beta-diglucuronide. Bilirubin beta-diglucuronide + 2 H2O + 3 Reduced acceptor <=> D-Urobilinogen + 2 D-Glucuronate + 3 Acceptor (R04979, EC 3.2.1.31). Catalysed by beta-glucuronidase: 129938784.
- GA1 <=> GA2. GA1 + H2O <=> GA2 + D-Galactose (R05112, EC 3.2.1.23). Catalysed by beta-galactosidase: 129939947, 129941483.
- GA2 <=> Lactosylceramide. GA2 + H2O <=> Lactosylceramide + N-Acetyl-D-galactosamine (R03492, EC 3.2.1.52). Catalysed by hexosaminidase: Hexo2, 129946142, 129946334.
- trans-3-Chloroacrylic acid <=> trans-3-Chloroallyl aldehyde. trans-3-Chloroallyl aldehyde + H2O <=> trans-3-Chloroacrylic acid + 2 H+ (R05237, EC 1.2.1.3). Catalysed by aldehyde dehydrogenase (NAD+): 129942676, Aldh.
- trans-3-Chloroallyl aldehyde <=> trans-3-Chloro-2-propene-1-ol. trans-3-Chloro-2-propene-1-ol + NAD+ <=> trans-3-Chloroallyl aldehyde + NADH + H+ (R05233, EC 1.1.1.1). Catalysed by alcohol dehydrogenase: 129947910; S-(hydroxymethyl)glutathione dehydrogenase / alcohol dehydrogenase: Fdh.
- cis-3-Chloroacrylic acid <=> cis-3-Chloroallyl aldehyde. cis-3-Chloroallyl aldehyde + H2O <=> cis-3-Chloroacrylic acid + 2 H+ (R05238, EC 1.2.1.3). Catalysed by aldehyde dehydrogenase (NAD+): 129942676, Aldh.
- cis-3-Chloroallyl aldehyde <=> cis-3-Chloro-2-propene-1-ol. cis-3-Chloro-2-propene-1-ol + NAD+ <=> cis-3-Chloroallyl aldehyde + NADH + H+ (R05234, EC 1.1.1.1). Catalysed by alcohol dehydrogenase: 129947910; S-(hydroxymethyl)glutathione dehydrogenase / alcohol dehydrogenase: Fdh.
- Chloroacetic acid <=> Chloroacetaldehyde. Chloroacetaldehyde + NAD+ + H2O <=> Chloroacetic acid + NADH + H+ (R05286, EC 1.2.1.3). Catalysed by aldehyde dehydrogenase (NAD+): 129942676, Aldh.
- Reduced riboflavin <=> Riboflavin. Reduced riboflavin + NADP+ <=> Riboflavin + NADPH + H+ (R05707, EC 1.5.1.30). Catalysed by biliverdin reductase / flavin reductase: 129938982.
- 1-Phosphatidyl-1D-myo-inositol 3,5-bisphosphate <=> 1-Phosphatidyl-1D-myo-inositol 3-phosphate. ATP + 1-Phosphatidyl-1D-myo-inositol 3-phosphate <=> ADP + 1-Phosphatidyl-1D-myo-inositol 3,5-bisphosphate (R05802, EC 2.7.1.150). Catalysed by 1-phosphatidylinositol-3-phosphate 5-kinase: fab1 (129949280).
- Forssman antigen <=> Globoside. H2O + Forssman antigen <=> N-Acetyl-D-galactosamine + Globoside (R05966, EC 3.2.1.49). Catalysed by alpha-N-acetylgalactosaminidase: 129948874, 129950991.
- L-Allothreonine <=> Glycine. L-Allothreonine <=> Glycine + Acetaldehyde (R06171, EC 4.1.2.48). Catalysed by threonine aldolase: 129939228.
- 1-(1-Alkenyl)-sn-glycero-3-phosphoethanolamine <=> O-1-Alk-1-enyl-2-acyl-sn-glycero-3-phosphoethanolamine. O-1-Alk-1-enyl-2-acyl-sn-glycero-3-phosphoethanolamine + H2O <=> 1-(1-Alkenyl)-sn-glycero-3-phosphoethanolamine + Carboxylate (R07379, EC 3.1.1.4). Catalysed by secretory phospholipase A2: 129938791, 129939082, 129939083, GXIVsPLA2, 129946203, 129947164, GIIIspla2; calcium-independent phospholipase A2: iPLA2-VIA.
- 9-cis-Retinol <=> 9-cis-Retinal. 9-cis-Retinol + NADP+ <=> 9-cis-Retinal + NADPH + H+ (R08383, EC 1.1.1.-). Catalysed by dehydrogenase/reductase SDR family member 4: Dhrs4.
- N-Acetyl-D-galactosamine <=> N-Acetyl-alpha-D-galactosamine 1-phosphate. N-Acetyl-D-galactosamine + ATP <=> N-Acetyl-alpha-D-galactosamine 1-phosphate + ADP (R08967, EC 2.7.1.157). Catalysed by N-acetylgalactosamine kinase: Galk (129945815).
- FADH2 <=> FAD. FAD + NADPH + H+ <=> FADH2 + NADP+ (R09520, EC 1.5.1.30). Catalysed by biliverdin reductase / flavin reductase: 129938982.
- Phosphatidylinositol-3,4,5-trisphosphate <=> 1-Phosphatidyl-1D-myo-inositol 3,4-bisphosphate. Phosphatidylinositol-3,4,5-trisphosphate + H2O <=> 1-Phosphatidyl-1D-myo-inositol 3,4-bisphosphate + Orthophosphate (R09827, EC 3.1.3.36). Catalysed by inositol polyphosphate 5-phosphatase INPP5B/F: Ocrl; inositol polyphosphate 5-phosphatase INPP5E: INPP5E; synaptojanin: Synj.
- Leukotriene C4 <=> Leukotriene D4. Leukotriene C4 + H2O <=> Leukotriene D4 + L-Glutamate (R09875, EC 3.4.19.14). Catalysed by gamma-glutamyltranspeptidase / glutathione hydrolase / leukotriene-C4 hydrolase: 129945989, 129948489, 129948490.
- 2,3-Epoxymenaquinone <=> Menaquinol. 2,3-Epoxymenaquinone + Gla protein + H2O <=> Menaquinol + Gla protein precursor + CO2 + Oxygen (R09991, EC 4.1.1.90). Catalysed by vitamin K-dependent gamma-carboxylase: 129946951.
- 2,3-Epoxymenaquinone <=> Menaquinone. 2,3-Epoxymenaquinone + Dithiothreitol <=> Menaquinone + Oxidized dithiothreitol + H2O (R09992, EC 1.17.4.4). Catalysed by vitamin-K-epoxide reductase (warfarin-sensitive): Vkor.
- Very-long-chain (3R)-3-hydroxyacyl-CoA <=> Very-long-chain 3-oxoacyl-CoA. Very-long-chain (3R)-3-hydroxyacyl-CoA + NADP+ <=> Very-long-chain 3-oxoacyl-CoA + NADPH + H+ (R10826, EC 1.1.1.330). Catalysed by 17beta-estradiol 17-dehydrogenase / very-long-chain 3-oxoacyl-CoA reductase: spidey.
- Very-long-chain (3R)-3-hydroxyacyl-CoA <=> Very-long-chain trans-2,3-dehydroacyl-CoA. Very-long-chain (3R)-3-hydroxyacyl-CoA <=> Very-long-chain trans-2,3-dehydroacyl-CoA + H2O (R10827, EC 4.2.1.134). Catalysed by very-long-chain (3R)-3-hydroxyacyl-CoA dehydratase: Hacd1 (129949866), Hacd2 (129953220).
- 1-Phosphatidyl-1D-myo-inositol 3,5-bisphosphate <=> 1-Phosphatidyl-1D-myo-inositol 5-phosphate. 1-Phosphatidyl-1D-myo-inositol 3,5-bisphosphate + H2O <=> 1-Phosphatidyl-1D-myo-inositol 5-phosphate + Orthophosphate (R10928, EC 3.1.3.95). Catalysed by myotubularin-related protein 1/2: mtm (129949223); myotubularin-related protein 3/4: 129947504; myotubularin-related protein 6/7/8: Mtmr6 (129951347); myotubularin-related protein 14: EDTP (129948927).
- 1-Phosphatidyl-1D-myo-inositol 5-phosphate <=> 1-Phosphatidyl-D-myo-inositol 4,5-bisphosphate. ATP + 1-Phosphatidyl-1D-myo-inositol 5-phosphate <=> ADP + 1-Phosphatidyl-D-myo-inositol 4,5-bisphosphate (R05803, EC 2.7.1.149). Catalysed by 1-phosphatidylinositol-5-phosphate 4-kinase: PIP4K (129953265).
- (S)-2-Aminobutanoate <=> 2-Oxobutanoate. (S)-2-Aminobutanoate + 2-Oxoglutarate <=> 2-Oxobutanoate + L-Glutamate (R10991, EC 2.6.1.42). Catalysed by branched-chain amino acid aminotransferase: Bcat.
- (S)-2-Aminobutanoate <=> 2-Oxobutanoate. L-Alanine + 2-Oxobutanoate <=> Pyruvate + (S)-2-Aminobutanoate (R10992, EC 2.6.1.44). Catalysed by alanine-glyoxylate transaminase / (R)-3-amino-2-methylpropionate-pyruvate transaminase: 129939156.
- (S)-2-Aminobutanoate <=> gamma-L-Glutamyl-L-2-aminobutyrate. ATP + L-Glutamate + (S)-2-Aminobutanoate <=> ADP + Orthophosphate + gamma-L-Glutamyl-L-2-aminobutyrate (R10993, EC 6.3.2.2). Catalysed by glutamate---cysteine ligase catalytic subunit: Gclc; glutamate---cysteine ligase regulatory subunit: Gclm.
- gamma-L-Glutamyl-L-2-aminobutyrate <=> Ophthalmate. ATP + gamma-L-Glutamyl-L-2-aminobutyrate + Glycine <=> ADP + Orthophosphate + Ophthalmate (R10994, EC 6.3.2.3). Catalysed by glutathione synthase: 129947507.
- 1-Phosphatidyl-1D-myo-inositol 3,5-bisphosphate <=> 1-Phosphatidyl-1D-myo-inositol 3-phosphate. 1-Phosphatidyl-1D-myo-inositol 3,5-bisphosphate + H2O <=> 1-Phosphatidyl-1D-myo-inositol 3-phosphate + Orthophosphate (R12124, EC 3.1.3.-). Catalysed by phosphatidylinositol 3,5-bisphosphate 5-phosphatase: FIG4 (129949036).
- Polyprenol <=> Dolichol. Dolichol + NADP+ <=> Polyprenol + NADPH + H+ (R12299, EC 1.3.1.94). Catalysed by 3-oxo-5-alpha-steroid 4-dehydrogenase 3 / polyprenol reductase: 129939080.
- Dolichol <=> Dolichyl phosphate. CTP + Dolichol <=> CDP + Dolichyl phosphate (R01018, EC 2.7.1.108). Catalysed by dolichol kinase: Dolk (129949611).
- Dolichal <=> ditrans,polycis-Polyprenal. Dolichal + NADP+ <=> ditrans,polycis-Polyprenal + NADPH + H+ (R13444, EC 1.3.1.94). Catalysed by 3-oxo-5-alpha-steroid 4-dehydrogenase 3 / polyprenol reductase: 129939080.
- C22972 <=> C22966 + Hexadecanoic acid. C22972 + H2O <=> C22966 + Hexadecanoic acid (R12687, EC 3.-.-.-). Catalysed by GPI inositol-deacylase: 129946657.
- C22966 <=> C22967. C22966 + H2O <=> C22967 + Unsaturated fatty acid (R13395, EC 3.1.1.-). Catalysed by post-GPI attachment to proteins factor 3: PGAP3.
- Acyl-[acyl-carrier protein] + Malonyl-[acyl-carrier protein] <=> 3-Oxoacyl-[acyl-carrier protein] + CO2 + Acyl-carrier protein (R02768, EC 2.3.1.179). Catalysed by 3-oxoacyl-[acyl-carrier-protein] synthase II: 129938530.

Other genes on the map:
- RFeSP (129949792): cytochrome b-c1 complex subunit Rieske, mitochondrial [K00411; EC 7.1.1.8]
- CYTB (35199138): cytochrome b [K00412]
- Cyt-c1 (129944504): cytochrome c1, heme protein, mitochondrial [K00413]
- UQCR-C2 (129947057): cytochrome b-c1 complex subunit 2, mitochondrial [K00415]
- UQCR-11 (129940106): cytochrome b-c1 complex subunit 6, mitochondrial [K00416]
- UQCR-14 (129939162): cytochrome b-c1 complex subunit 7 [K00417]
- UQCR-Q (129939125): cytochrome b-c1 complex subunit 8 [K00418]
- ox (129938761): cytochrome b-c1 complex subunit 9 [K00419]
- 129938826: acyl-CoA Delta-9 desaturase-like [K00507; EC 1.14.19.1]
- 129939437: acyl-CoA Delta-9 desaturase-like [K00507; EC 1.14.19.1]
- 129939791: acyl-CoA Delta-9 desaturase [K00507; EC 1.14.19.1]
- 129940091: acyl-CoA Delta-9 desaturase-like [K00507; EC 1.14.19.1]
- 129940151: acyl-CoA Delta-9 desaturase [K00507; EC 1.14.19.1]
- 129942429: acyl-CoA Delta-9 desaturase-like isoform X1 [K00507; EC 1.14.19.1]
- 129942894: acyl-CoA Delta-9 desaturase-like [K00507; EC 1.14.19.1]
- 129952827: acyl-CoA Delta-9 desaturase [K00507; EC 1.14.19.1]
- 129952843: acyl-CoA Delta-9 desaturase isoform X1 [K00507; EC 1.14.19.1]
- Hsepi (129950263): D-glucuronyl C5-epimerase B [K01793; EC 5.1.3.17]
- ATP8 (35199151): ATP synthase F0 subunit 8 [K02125]
- ATP6 (35199132): ATP synthase F0 subunit 6 [K02126]
- ATPsynB (129945379): ATP synthase subunit b, mitochondrial [K02127]
- ATPsynC (129938665): ATP synthase lipid-binding protein, mitochondrial [K02128]
- ATPsynE (129941067): ATP synthase subunit e, mitochondrial [K02129]
- ATPsynF (129949988): putative ATP synthase subunit f, mitochondrial [K02130]
- 129946984: ATP synthase-coupling factor 6, mitochondrial-like [K02131]
- blw (129949419): ATP synthase subunit alpha, mitochondrial [K02132]
- ATPsynbeta (129938535): ATP synthase subunit beta, mitochondrial [K02133; EC 7.1.2.2]
- 129946419: ATP synthase subunit beta, mitochondrial-like isoform X1 [K02133; EC 7.1.2.2]
- ATPsyndelta (129945827): ATP synthase subunit delta, mitochondrial [K02134]
- 129947436: protein stunted-like isoform X1 [K02135]
- ATPsyngamma (129946897): ATP synthase subunit gamma, mitochondrial [K02136]
- ATPsynO (129938626): ATP synthase subunit O, mitochondrial [K02137]
- ATPsynD (129942403): ATP synthase subunit d, mitochondrial [K02138]
- 129951740: ATP synthase subunit d, mitochondrial-like [K02138]
- ATPsynG (129950150): ATP synthase subunit g, mitochondrial [K02140]
- VhaSFD (129948905): V-type proton ATPase subunit H isoform X1 [K02144]
- 129949363: V-type proton ATPase catalytic subunit A-like [K02145; EC 7.1.2.2]
- 129949428: V-type proton ATPase catalytic subunit A [K02145; EC 7.1.2.2]
- 129949990: V-type proton ATPase catalytic subunit A-like [K02145; EC 7.1.2.2]
- VhaAC39-1 (129946122): V-type proton ATPase subunit d 1 [K02146]
- Vha55 (129953420): V-type proton ATPase subunit B [K02147]
- Vha44 (129952190): V-type proton ATPase subunit C isoform X1 [K02148]
- Vha36-1 (129947420): V-type proton ATPase subunit D 1 [K02149]
- Vha26 (129938622): V-type proton ATPase subunit E [K02150]
- Vha14-1 (129939538): V-type proton ATPase subunit F 1 [K02151]
- Vha13 (129945763): V-type proton ATPase subunit G [K02152]
- VhaM9.7-b (129938922): V-type proton ATPase subunit e 2 [K02153]
- VhaM9.7-a (129945500): V-type proton ATPase subunit e [K02153]
- 129938788: V-type proton ATPase 116 kDa subunit a 1-like [K02154]
- 129941534: V-type proton ATPase 116 kDa subunit a 1-like [K02154]
- 129941535: V-type proton ATPase 116 kDa subunit a 1-like isoform X1 [K02154]
- 129942851: V-type proton ATPase 116 kDa subunit a 1-like isoform X1 [K02154]
- Vha100-1 (129943329): V-type proton ATPase 116 kDa subunit a 1 isoform X1 [K02154]
- 129953775: V-type proton ATPase 116 kDa subunit a 1-like [K02154]
- Vha16-1 (129949126): V-type proton ATPase 16 kDa proteolipid subunit c [K02155]
- COX1 (35199148): cytochrome c oxidase subunit I [K02256; EC 7.1.1.9]
- Cox11 (129941480): cytochrome c oxidase assembly protein COX11, mitochondrial [K02258]
- Cox17 (129946349): cytochrome c oxidase copper chaperone [K02260]
- COX2 (35199149): cytochrome c oxidase subunit II [K02261]
- COX3 (35199133): cytochrome c oxidase subunit III [K02262]
- COX4 (129942156): cytochrome c oxidase subunit 4 isoform 1, mitochondrial [K02263]
- 129945015: cytochrome c oxidase subunit 4 isoform 1, mitochondrial-like [K02263]
- COX5A (129938989): cytochrome c oxidase subunit 5A, mitochondrial [K02264]
- 129938977: cytochrome c oxidase subunit 5B, mitochondrial-like [K02265]
- 129944255: cytochrome c oxidase subunit 6A1, mitochondrial-like [K02266]
- levy (129950163): cytochrome c oxidase subunit 6A1, mitochondrial [K02266]
- 129946044: uncharacterized protein LOC129946044 [K02267]
- 129939177: cytochrome c oxidase subunit 6C-like [K02268]
- 129939380: cytochrome c oxidase subunit 7A, mitochondrial-like [K02270]
- 129949427: cytochrome c oxidase subunit 7C, mitochondrial-like [K02272]
- Oscillin (129951298): glucosamine-6-phosphate isomerase [K02564; EC 3.5.99.6]
- sfl (129947255): bifunctional heparan sulfate N-deacetylase/N-sulfotransferase [K02577; EC 3.5.1.-, 2.8.2.8]
- 129946383: acetyl-coenzyme A transporter 1 [K03372; EC 2.3.1.-]
- VhaPPA1-1 (129941122): V-type proton ATPase 21 kDa proteolipid subunit c'' isoform X1 [K03661]
- VhaAC45 (129950891): V-type proton ATPase subunit S1 [K03662]
- ND-18 (129950196): NADH dehydrogenase [ubiquinone] iron-sulfur protein 4, mitochondrial [K03937]
- ND-15 (129950501): uncharacterized protein LOC129950501 [K03938]
- ND-13A (129950922): NADH dehydrogenase [ubiquinone] iron-sulfur protein 6, mitochondrial [K03939]
- ND-MWFE (129949654): uncharacterized protein LOC129949654 [K03945]
- ND-B8 (129951669): NADH dehydrogenase [ubiquinone] 1 alpha subcomplex subunit 2 [K03946]
- ND-MLRQ (129943227): cytochrome c oxidase subunit NDUFA4 [K03948]
- ND-13B (129945366): NADH dehydrogenase [ubiquinone] 1 alpha subcomplex subunit 5 [K03949]
- ND-B14 (129954118): NADH dehydrogenase [ubiquinone] 1 alpha subcomplex subunit 6 [K03950]
- ND-B14.5A (129953768): NADH dehydrogenase [ubiquinone] 1 alpha subcomplex subunit 7 [K03951]
- ND-19 (129938664): NADH dehydrogenase [ubiquinone] 1 alpha subcomplex subunit 8 [K03952]
- ND-39 (129942957): NADH dehydrogenase [ubiquinone] 1 alpha subcomplex subunit 9, mitochondrial [K03953]
- ND-42 (129941081): NADH dehydrogenase [ubiquinone] 1 alpha subcomplex subunit 10, mitochondrial [K03954]
- ND-ACP (129942384): acyl carrier protein, mitochondrial isoform X1 [K03955]
- ND-B14.7 (129950093): uncharacterized protein LOC129950093 [K03956]
- ND-MNLL (129948271): NADH dehydrogenase [ubiquinone] 1 beta subcomplex subunit 1 [K03957]
- 129940309: NADH dehydrogenase [ubiquinone] 1 beta subcomplex subunit 2, mitochondrial-like [K03958]
- ND-B12 (129951461): NADH dehydrogenase [ubiquinone] 1 beta subcomplex subunit 3 [K03959]
- ND-B15 (129938763): NADH dehydrogenase [ubiquinone] 1 beta subcomplex subunit 4 [K03960]
- ND-SGDH (129946869): NADH dehydrogenase [ubiquinone] 1 beta subcomplex subunit 5, mitochondrial [K03961]
- ND-B17 (129938910): uncharacterized protein LOC129938910 [K03962]
- ND-B18 (129946596): NADH dehydrogenase [ubiquinone] 1 beta subcomplex subunit 7 [K03963]
- ND-ASHI (129945812): NADH dehydrogenase [ubiquinone] 1 beta subcomplex subunit 8, mitochondrial [K03964]
- ND-B22 (129954007): NADH dehydrogenase [ubiquinone] 1 beta subcomplex subunit 9 [K03965]
- ND-PDSW (129950166): NADH dehydrogenase [ubiquinone] 1 beta subcomplex subunit 10 [K03966]
- ND-B14.5B (129950351): NADH dehydrogenase [ubiquinone] 1 subunit C2 [K03968]
- GAA1 (129941499): glycosylphosphatidylinositol anchor attachment 1 protein [K05289]
- PIG-K (129944380): putative GPI-anchor transamidase [K05290]
- 129939242: GPI transamidase component PIG-S-like isoform X1 [K05291]
- PIG-T (129947075): GPI transamidase component PIG-T [K05292]
- PIG-U (129952283): phosphatidylinositol glycan anchor biosynthesis class U protein [K05293]
- 129948906: cytochrome c-like [K08738]
- 129951452: cytochrome c [K08738]
- NP15.6 (129949748): NADH dehydrogenase [ubiquinone] 1 beta subcomplex subunit 11, mitochondrial [K11351]
- ND-B17.2 (129950021): probable NADH dehydrogenase [ubiquinone] 1 alpha subcomplex subunit 12 [K11352]
- ND-B16.6 (129939269): NADH dehydrogenase [ubiquinone] 1 alpha subcomplex subunit 13 [K11353]
- 129940155: cytochrome P450 307a1-like [K14939]
- 129942651: cytochrome P450 307a1-like [K14939]
- 129948873: 6-phosphofructo-2-kinase/fructose-2, 6-bisphosphatase-like isoform X1 [K19028; EC 2.7.1.105, 3.1.3.46]
- Pfrx (129953785): 6-phosphofructo-2-kinase/fructose-2, 6-bisphosphatase 1 [K19029; EC 2.7.1.105, 3.1.3.46]
- Tdc2 (129949501): tyrosine decarboxylase [K22329; EC 4.1.1.25]
- 129945351: fumarylacetoacetate hydrolase domain-containing protein 2 [K29029; EC 5.3.2.2]

Name of this pathway: Metabolic pathways - Eupeodes corollae
KEGG pathway ecoe01100

Modules complete in this genome:
- Serine biosynthesis, glycerate-3P => serine (M00020)
- GABA (gamma-Aminobutyrate) shunt (M00027)
- C10-C20 isoprenoid biosynthesis, non-plant eukaryotes (M00367)
- Methionine degradation (M00035)
- Pyrimidine degradation, uracil => beta-alanine, thymine => 3-aminoisobutanoate (M00046)
- De novo purine biosynthesis, PRPP + glutamine => IMP (M00048)
- Adenine ribonucleotide biosynthesis, IMP => ADP,ATP (M00049)
- Guanine ribonucleotide biosynthesis, IMP => GDP,GTP (M00050)
- Pyrimidine ribonucleotide biosynthesis, UMP => UDP/UTP,CDP/CTP (M00052)
- Inositol phosphate metabolism, PI=> PIP2 => Ins(1,4,5)P3 => Ins(1,3,4,5)P4 (M00130)
- Inositol phosphate metabolism, Ins(1,3,4,5)P4 => Ins(1,3,4)P3 => myo-inositol (M00131)
- Deoxyribonucleotide biosynthesis, ADP/GDP/CDP/UDP => dATP/dGTP/dCTP/dUTP (M00053)
- Methionine salvage pathway (M00034)
- Leucine degradation, leucine => acetoacetate + acetyl-CoA (M00036)
- beta-Oxidation, acyl-CoA synthesis (M00086)
- C1-unit interconversion, eukaryotes (M00141)
- NADH:ubiquinone oxidoreductase, mitochondria (M00142)
- N-glycan precursor biosynthesis (M00055)
- Glycosaminoglycan biosynthesis, linkage tetrasaccharide (M00057)
- Glycosaminoglycan biosynthesis, chondroitin sulfate backbone (M00058)
- Glycosaminoglycan biosynthesis, heparan sulfate backbone (M00059)
- Cysteine biosynthesis, homocysteine + serine => cysteine (M00338)
- Tyrosine degradation, tyrosine => homogentisate (M00044)
- NADH dehydrogenase (ubiquinone) Fe-S protein/flavoprotein complex, mitochondria (M00143)
- Succinate dehydrogenase (ubiquinone) (M00148)
- Citrate cycle, first carbon oxidation, oxaloacetate => 2-oxoglutarate (M00010)
- Citrate cycle, second carbon oxidation, 2-oxoglutarate => oxaloacetate (M00011)
- Glycolysis, core module involving three-carbon compounds (M00002)
- Gluconeogenesis, oxaloacetate => fructose-6P (M00003)
- Pentose phosphate pathway (Pentose phosphate cycle) (M00004)
- PRPP biosynthesis, ribose-5P => PRPP (M00005)
- Pentose phosphate pathway, oxidative phase, glucose-6P => ribulose-5P (M00006)
- Glycolysis (Embden-Meyerhof pathway), glucose => pyruvate (M00001)
- Glutathione biosynthesis, glutamate => glutathione (M00118)
- Fatty acid elongation in endoplasmic reticulum (M00415)
- Pentose phosphate pathway, non-oxidative phase, fructose-6P => ribose-5P (M00007)
- Citrate cycle (TCA cycle, Krebs cycle) (M00009)
- Malonate semialdehyde pathway, propanoyl-CoA => acetyl-CoA (M00013)
- Glucuronate pathway (uronate pathway) (M00014)
- Proline biosynthesis, glutamate => proline (M00015)
- Coenzyme A biosynthesis, pantothenate => CoA (M00120)
- C5 isoprenoid biosynthesis, mevalonate pathway (M00095)
- Acylglycerol degradation (M00098)
- Sphingosine biosynthesis (M00099)
- Sphingosine degradation (M00100)
- Cytochrome bc1 complex respiratory unit (M00151)
- Cytochrome c oxidase (M00154)
- UDP-Glc biosynthesis, Glc => UDP-Glc (M00549)
- Glycine cleavage system (M00621)
- Galactose degradation, Leloir pathway, galactose => alpha-D-glucose-1P (M00632)
- UDP-Gal biosynthesis, Gal => UDP-Gal (M00554)
- N-glycosylation by oligosaccharyltransferase (M00072)
- N-glycan precursor trimming (M00073)
- Dermatan sulfate degradation (M00076)
- F-type ATPase, eukaryotes (M00158)
- V-type ATPase, eukaryotes (M00160)
- Fatty acid biosynthesis, initiation (M00082)
- Fatty acid biosynthesis, elongation (M00083)
- Pyruvate oxidation, pyruvate => acetyl-CoA (M00307)
- Fatty acid elongation in mitochondria (M00085)
- beta-Oxidation (M00087)
- Triacylglycerol biosynthesis (M00089)
- Phosphatidylethanolamine (PE) biosynthesis, ethanolamine => PE (M00092)
- Ceramide biosynthesis (M00094)
- beta-Oxidation, peroxisome, VLCFA (M00861)
- Heme biosynthesis, animals and fungi, glycine => heme (M00868)
- Tetrahydrobiopterin biosynthesis, GTP => BH4 (M00842)
- Glycogen degradation, glycogen => glucose-6P (M00855)
- Glycogen biosynthesis, glucose-1P => glycogen/starch (M00854)
- Lipoic acid biosynthesis, eukaryotes, octanoyl-ACP => dihydrolipoyl-H (M00882)
- Lipoic acid biosynthesis, animals and bacteria, octanoyl-ACP => dihydrolipoyl-H => dihydrolipoyl-E2 (M00883)
- Molybdenum cofactor biosynthesis, GTP => molybdenum cofactor (M00880)
- UDP-GlcNAc biosynthesis, eukaryotes, Fru-6P => UDP-GlcNAc (M00892)
- Pyrimidine deoxyribonucleotide biosynthesis, UDP => dTTP (M00938)
- Proline degradation, proline => glutamate (M00970)
- Proline metabolism (M00972)
- Guanine ribonucleotide degradation, GMP => Urate (M00959)
- Adenine ribonucleotide degradation, AMP => Urate (M00958)
- GDP-L-Fuc biosynthesis, GDP-Man => GDP-L-Fuc (M01016)
- GPI-anchor remodeling (M00983)
- Molting hormone biosynthesis, insects, 2,22,25-trideoxyecdysone => ecdysone => 20-hydroxyecdysone (M01013)
- UDP-GlcNAc biosynthesis, GlcNAc => UDP-GlcNAc (M01003)
- GDP-Man biosynthesis, Man => GDP-Man (M01015)
- GDP-Man biosynthesis, Fru-6P => GDP-Man (M01000)

Related pathways:
- Glycolysis / Gluconeogenesis; Citrate cycle (TCA cycle); Pentose phosphate pathway; Pentose and glucuronate interconversions; Fructose and mannose metabolism; Galactose metabolism; Ascorbate and aldarate metabolism; Fatty acid biosynthesis; Fatty acid elongation; Fatty acid degradation; Steroid biosynthesis; Ubiquinone and other terpenoid-quinone biosynthesis; Oxidative phosphorylation; Arginine biosynthesis; Purine metabolism; Caffeine metabolism; Pyrimidine metabolism; Alanine, aspartate and glutamate metabolism; Glycine, serine and threonine metabolism; Cysteine and methionine metabolism; Valine, leucine and isoleucine degradation; Valine, leucine and isoleucine biosynthesis; Lysine degradation; Arginine and proline metabolism; Histidine metabolism; Tyrosine metabolism; Phenylalanine metabolism; Tryptophan metabolism; Phenylalanine, tyrosine and tryptophan biosynthesis; beta-Alanine metabolism; Taurine and hypotaurine metabolism; Phosphonate and phosphinate metabolism; Selenocompound metabolism; D-Amino acid metabolism; Glutathione metabolism; Starch and sucrose metabolism; N-Glycan biosynthesis; Other glycan degradation; Mucin type O-glycan biosynthesis; Various types of N-glycan biosynthesis; Other types of O-glycan biosynthesis; Mannose type O-glycan biosynthesis; Amino sugar and nucleotide sugar metabolism; Neomycin, kanamycin and gentamicin biosynthesis; Glycosaminoglycan degradation; Glycosaminoglycan biosynthesis - chondroitin sulfate / dermatan sulfate; Glycosaminoglycan biosynthesis - heparan sulfate / heparin; Glycerolipid metabolism; Inositol phosphate metabolism; Glycosylphosphatidylinositol (GPI)-anchor biosynthesis; Glycerophospholipid metabolism; Ether lipid metabolism; Arachidonic acid metabolism; alpha-Linolenic acid metabolism; Sphingolipid metabolism; Glycosphingolipid biosynthesis - lacto and neolacto series; Glycosphingolipid biosynthesis - globo and isoglobo series; Glycosphingolipid biosynthesis - ganglio series; Pyruvate metabolism; Glyoxylate and dicarboxylate metabolism; Propanoate metabolism; Butanoate metabolism; One carbon pool by folate; Thiamine metabolism; Riboflavin metabolism; Vitamin B6 metabolism; Nicotinate and nicotinamide metabolism; Pantothenate and CoA biosynthesis; Biotin metabolism; Lipoic acid metabolism; Folate biosynthesis; Retinol metabolism; Porphyrin metabolism; Terpenoid backbone biosynthesis; Nitrogen metabolism; Sulfur metabolism; Metabolism of xenobiotics by cytochrome P450; Insect hormone biosynthesis; Drug metabolism - cytochrome P450; Drug metabolism - other enzymes; Biosynthesis of unsaturated fatty acids
